Triacylglycerol Degradation TG(18:3(6Z,9Z,12Z)/18:1(9Z)/20:1(11Z)) (SMP0013220, PW014084)

Organism: Arabidopsis thaliana
Category: Metabolite Pathway / Metabolic

Description:
In higher plants, the primary seed storage reserve is triacylglycerol rather than carbohydrates. Thus, triacylglycerol degradation is an important pathway from which plants obtain energy for growth. First, triacylglycerol lipase, an enzyme localized to the oil body (storage vacuole) membrane, catalyzes the conversion of a triglyceride into a 1,2-diglyceride. Second, the predicted enzyme diglyceride lipase (coloured orange in the image) is theorized to catalyze the conversion of a 1,2-diglyceride iinto a 2-acylglycerol. Third, a 2-acylglycerol is spontaneously converted into a 1-monoglyceride. Fourth, acylhydrolase catalyzes the conversion of a 1-monoglyceride into glycerol. Fifth, glycerol kinase catalyzes the conversion of glycerol into glycerol 3-phosphate. Sixth, glycerol-3-phosphate dehydrogenase (coloured dark green in the image), localized to the mitochondrial inner membrane, catalyzes the conversion of glycerol 3-phosphate into glycerone phosphate.

Reactions and transport:
1. Water + TG(18:3(6Z,9Z,12Z)/18:1(9Z)/20:1(11Z)) => Hydrogen Ion + 11Z-Eicosenoic acid + DG(18:3(6Z,9Z,12Z)/18:1(9Z)/0:0); catalysed by triacylglycerol lipase (SDP1); EC 3.1.1.3
2. Water + DG(18:3(6Z,9Z,12Z)/18:1(9Z)/0:0) => Gamma-Linolenic acid + MG(0:0/18:1(9Z)/0:0) + Hydrogen Ion; catalysed by diglyceride lipase (?); EC 3.1.1.34/3.1.1.79
3. MG(0:0/18:1(9Z)/0:0) => MG(18:1(9Z)/0:0/0:0); spontaneous
4. Water + MG(18:1(9Z)/0:0/0:0) => Glycerol + Oleic acid + Hydrogen Ion; catalysed by acylhydrolase (DSEL); EC 3.1.1.23
5. Glycerol + Adenosine triphosphate <=> Adenosine diphosphate + Hydrogen Ion + Glycerol 3-phosphate; catalysed by glycerol kinase (NHO1); EC 2.7.1.30
6. Transport: Glycerol 3-phosphate [Cytosol] => Glycerol 3-phosphate [Mitochondrial Inner Membrane]; transporter: glycerol 3-phosphate transporter (?)
7. Glycerol 3-phosphate + an electron-transfer quinone => Glycerone phosphate + electron-transfer quinol; catalysed by glycerol-3-phosphate dehydrogenase (SDP6); EC 1.1.5.3

Linked pathways:
diacylglycerol and triacylglycerol biosynthesis via TG(18:3(6Z,9Z,12Z)/18:1(9Z)/20:1(11Z))

Proteins:
glycerol kinase (NHO1, Q9M8L4); acylhydrolase (DSEL, O49523); glycerol 3-phosphate transporter (?, Z0Z000); glycerol-3-phosphate dehydrogenase (SDP6, Q9SS48); diglyceride lipase (?, Z0Z000); triacylglycerol lipase (SDP1, Q9LZA6)

Metabolites:
11Z-Eicosenoic acid; Adenosine diphosphate; Adenosine triphosphate; DG(18:3(6Z,9Z,12Z)/18:1(9Z)/0:0); Gamma-Linolenic acid; Glycerol; Glycerol 3-phosphate; Glycerone phosphate; Hydrogen Ion; MG(0:0/18:1(9Z)/0:0); MG(18:1(9Z)/0:0/0:0); Oleic acid; TG(18:3(6Z,9Z,12Z)/18:1(9Z)/20:1(11Z)); Water; an electron-transfer quinone; electron-transfer quinol

References:
PMID 22303259, PMID 21477884, PMID 14756771, PMID 12586344, PMID 11130712, PMID 27862469, PMID 11130713